Pentose and glucuronate interconversions in Brucella melitensis
Subsystem of Brucella melitensis 16M (ModelSEED/ProjectNotebooks), a genome-scale metabolic model of Brucella melitensis. It holds 12 reactions and 12 genes.
The model file names no subsystems; reactions are grouped by the subsystem or pathway that their identifiers have in BiGG, VMH, KEGG or MetaCyc, so a group may be only a fragment of its pathway.

reaction | equation | compartment | EC | gene rule | PMID
D-mannonate hydro-lyase | D-Mannonate -> 2-keto-3-deoxygluconate + H2O | cytosol | 4.2.1.8 | peg_2534 | -
D-Galacturonate ketol-isomerase | D-Galacturonate <-> D-Tagaturonate | cytosol | 5.3.1.12 | peg_2537 and peg_2536 | -
D-Glucuronate ketol-isomerase | Glucuronate <-> D-Fructuronate | cytosol | 5.3.1.12 | peg_2537 and peg_2536 | -
D-Mannonate:NAD+ 5-oxidoreductase | D-Mannonate + NAD <-> NADH + H+ + D-Fructuronate | cytosol | 1.1.1.57 | peg_2538 | -
D-Xylose ketol-isomerase | Xylose <-> D-Lyxulose | cytosol | 5.3.1.5 | peg_1386 | -
ATP:D-xylulose 5-phosphotransferase | ATP + D-Lyxulose <-> ADP + D-Xylulose5-phosphate | cytosol | 2.7.1.17 | peg_1385 | -
2,5-dioxopentanoate:NADP+ 5-oxidoreductase | 2,5-Dioxopentanoate + NADP + H2O <-> NADPH + 2-Oxoglutarate + 2 H+ | cytosol | 1.2.1.26, 1.2.1.3 | peg_2284 | -
L-Arabitol:NADP+ 1-oxidoreductase | L-Lyxitol + NADP <-> NADPH + L-Arabinose + H+ | cytosol | 1.1.1.21 | peg_3120 | -
UTP:alpha-D-glucose-1-phosphate uridylyltransferase | UTP + Glucose-1-phosphate <-> UDP-glucose + PPi | cytosol | 2.7.7.9 | peg_2082 | -
D-Altronate hydro-lyase | D-Altronate -> 2-keto-3-deoxygluconate + H2O | cytosol | 4.2.1.7 | peg_2545 | -
Ribitol:NAD+ 2-oxidoreductase | NAD + Ribitol <-> NADH + D-Ribulose + H+ | cytosol | 1.1.1.56 | peg_3040 | -
ATP:D-ribulose 5-phosphotransferase | D-Ribulose + ATP <-> D-Ribulose5-phosphate + ADP | cytosol | 2.7.1.16, 2.7.1.47 | peg_3039 | -